Path2Models BMID000000142007: Biosynthesis of siderophore group nonribosomal peptides
Organism: Propionibacterium acnes TypeIA2 P.acn31
3 reactions and 5 genes.
The model assigns no subsystems; reactions are grouped by the KEGG pathway of their KEGG reaction, so a group may be only a fragment of its pathway. Arrows are two-way because the pipeline did not curate directions.

1. chorismate hydroxymutase (MNXR3070_i), EC 5.4.4.2, 5.4.99.6
   chorismate(2-) <=> isochorismate(2-)  (intracellular)
   Genes: TIA2EST36_04465 or TIA2EST36_09460 or MetaCyc_GJUU_884_MONOMER
   KEGG R01717

2. Isochorismate pyruvate-hydrolase (MNXR3071_i), EC 3.3.2.1
   H2O + isochorismate(2-) <=> 2,3-dihydroxy-2,3-dihydrobenzoate + pyruvate  (intracellular)
   Genes: MetaCyc_GJUU_615_MONOMER or MetaCyc_GJUU_973_MONOMER
   KEGG R03037

3. 2,3-dihydro-2,3-dihydroxybenzoate:NAD+ oxidoreductase (MNXR1542_i), EC 1.3.1.28
   H(+) + NADH(2-) + 2,3-dihydroxybenzoate <=> 2,3-dihydroxy-2,3-dihydrobenzoate + NAD(+)  (intracellular)
   KEGG R01505

Genes: TIA2EST36_04465, TIA2EST36_09460, MetaCyc_GJUU_884_MONOMER, MetaCyc_GJUU_615_MONOMER, MetaCyc_GJUU_973_MONOMER